Oxidative Phosphorylation in Pseudopropionibacterium propionicum F0230a
Subsystem of EMBL GEMs Pseudopropionibacterium propionicum F0230a, a genome-scale metabolic model of Pseudopropionibacterium propionicum F0230a. It holds 13 reactions and 18 genes.
The model file names no subsystems; reactions are grouped by the subsystem or pathway that their identifiers have in BiGG, VMH, KEGG or MetaCyc, so a group may be only a fragment of its pathway.

1. Calcium transport via ABC system (CA2abc), EC 3.6.3.8
   ATP [cytosol] + H2O [cytosol] + Calcium [extracellular space] → ADP [cytosol] + Calcium [cytosol] + H+ [cytosol] + Phosphate [cytosol]
   Genes: WP_014845738.1

2. L-Lactate dehydrogenase (ubiquinone) (L_LACD2), EC 1.1.2.3
   L-Lactate + Ubiquinone-8 → Pyruvate + Ubiquinol-8  (cytosol)
   Genes: EL272_RS07645 or (EL272_RS06020 and EL272_RS06025 and EL272_RS06030)

3. NADH dehydrogenase (ubiquinone-8 ) (NADH5)
   H+ + NADH + Ubiquinone-8 → NAD+ + Ubiquinol-8  (cytosol)
   Genes: WP_014847727.1

4. NADPH Quinone Reductase (Ubiquinone-8) (NADPHQR2)
   H+ + NADPH + Ubiquinone-8 → NADP+ + Ubiquinol-8  (cytosol)
   Genes: WP_014845711.1 or WP_014845935.1

5. NAD transhydrogenase (NADTRHD), EC 1.6.1.3
   NAD+ + NADPH → NADH + NADP+  (cytosol)
   Genes: WP_014847385.1 and EL272_RS11540

6. Nitrate reductase (Ubiquinol-8) (NO3R1)
   2 H+ [cytosol] + Nitrate [cytosol] + Ubiquinol-8 [cytosol] → H2O [cytosol] + Nitrite [cytosol] + Ubiquinone-8 [cytosol] + 2 H+ [extracellular space]
   Genes: EL272_RS03700 and WP_014845879.1 and narJ and narI

7. QRr
   H+ + NADPH + Ubiquinone → NADP+ + Ubiquinol  (cytosol)
   Genes: WP_014847868.1

8. Tetrathionate Dehydrogenase ubiquinone 8  periplasm (TETDHpp3)
   Ubiquinol-8 [cytosol] + Tetrathionate [periplasm] → Ubiquinone-8 [cytosol] + 2 H+ [periplasm] + 2 Thiosulfate [periplasm]

9. NAD(P) transhydrogenase (THD2), EC 1.6.1.1
   NADH [cytosol] + NADP+ [cytosol] + 2 H+ [extracellular space] → 2 H+ [cytosol] + NAD+ [cytosol] + NADPH [cytosol]
   Genes: WP_014847385.1 and EL272_RS11540

10. NAD(P) transhydrogenase (periplasm) (THD2pp), EC 1.6.1.1
   NADH [cytosol] + NADP+ [cytosol] + 2 H+ [periplasm] → 2 H+ [cytosol] + NAD+ [cytosol] + NADPH [cytosol]
   Genes: WP_014847385.1 and EL272_RS11540

11. Thioredoxin reductase (NADPH) (TRDR), EC 1.8.1.9
   H+ + NADPH + Oxidized thioredoxin → NADP+ + Reduced thioredoxin  (cytosol)
   Genes: WP_014846883.1 or WP_014848078.1 or trxA

12. L-Lactate dehydrogenase (menaquinone) (L_LACD3), EC 1.1.2.3
   L-Lactate + Menaquinone 8 → Menaquinol 8 + Pyruvate  (cytosol)
   Genes: EL272_RS07645 or (EL272_RS06020 and EL272_RS06025 and EL272_RS06030)

13. Nitrate reductase (Menaquinol-8) (NO3R2)
   2 H+ [cytosol] + Menaquinol 8 [cytosol] + Nitrate [cytosol] → H2O [cytosol] + Menaquinone 8 [cytosol] + Nitrite [cytosol] + 2 H+ [extracellular space]
   Genes: EL272_RS03700 and WP_014845879.1 and narJ and narI

Genes: WP_014845738.1, EL272_RS07645, EL272_RS06020, EL272_RS06025, EL272_RS06030, WP_014847727.1, WP_014845711.1, WP_014845935.1, WP_014847385.1, EL272_RS11540, EL272_RS03700, WP_014845879.1, narJ, narI, WP_014847868.1, WP_014846883.1, WP_014848078.1, trxA